1260.177 (emmamglass/PATHGENN), a genome-scale metabolic model of Finegoldia magna: subsystems with one or two reactions
The model file names no subsystems; reactions are grouped by the subsystem or pathway that their identifiers have in BiGG, VMH, KEGG or MetaCyc, so a group may be only a fragment of its pathway.
The model names genes by KEGG entries, such as pmic:NW74_05925. These are probably homologs, not this organism's own genes.

Inositol phosphate metabolism
- (+)-chiro-inositol + NAD <-> (2R,3R,4S,5S,6R)-2,3,4,5,6-pentahydroxycyclohexanone + NADH + H+ in the cytosol. D-Chiro-Inositol:Nad+ Oxidoreductase (EC 1.1.1.18, 1.1.1.369), encoded by pmic:NW74_05925 or has:Halsa_0171.

Streptomycin biosynthesis
- L-Inositol + NAD <-> 2-Inosose + NADH + H+ in the cytosol. myo-Inositol:NAD+ 2-oxidoreductase (EC 1.1.1.18), encoded by pmic:NW74_05925 or has:Halsa_0171.
- dTDP-4-oxo-L-rhamnose + NADPH + H+ <-> dTDP-rhamnose + NADP in the cytosol. Dtdp-4-Dehydrorhamnose Reductase (EC 1.1.1.133), encoded by fma:FMG_0259.

Drug metabolism - cytochrome P450
- Aldophosphamide + GSH <-> 4-Glutathionyl cyclophosphamide + H2O in the cytosol. 4-Glutathionyl Cyclophosphamide Hydrolase (EC 2.5.1.18), encoded by fma:FMG_0067 or rhp:LPB142_14825.

dTDP-3-acetamido-alpha-D-fucose biosynthesis
- Acetyl-CoA + dTDP-3-amino-3,6-dideoxy-alpha-D-galactopyranose -> dTDP-3-N-acetyl-alpha-D-fucosamine + CoA + H+ in the cytosol. acetyl-CoA:dTDP-3-amino-3,6-dideoxy-alpha-D-galactopyranose 3-N-acetyltransferase (EC 2.3.1.197), encoded by ag:AAS55721.

Lipoic acid metabolism
- ATP + (R)-Lipoic acid -> PPi + Lipoyl-AMP in the cytosol. ATP:lipoate adenylyltransferase (EC 2.7.7.63), encoded by fma:FMG_1291.
- Lipoyl-AMP + Apoprotein <-> AMP + 2 H+ + Protein N6-(lipoyl)lysine in the cytosol. rxn07585 (EC 2.7.7.63), encoded by fma:FMG_1291.

Ascorbate and aldarate metabolism
- L-Ascorbate + Protein N-pros-phosphohistidine <-> L-Ascorbate 6-phosphate + Protein histidine in the cytosol. rxn07486 (EC 2.7.1.69), encoded by fma:FMG_1539 or fma:FMG_1538 or fma:FMG_1540.
- Glucurone + 2 H2O + NAD <-> D-Glucarate + NADH + 3 H+ in the cytosol. D-Glucuronolactone:NAD+ oxidoreductase (EC 1.2.1.3), encoded by fma:FMG_1327.

Aminoacyl-tRNA biosynthesis
- Glu-tRNA(Gln) + H2O + ATP + L-Glutamine <-> Gln-tRNA(Gln) + ADP + Phosphate + L-Glutamate + H+ in the cytosol. Glu-Trna(Gln):L-Glutamine Amido-Ligase(Adp-Forming) (EC 6.3.5.7), encoded by ere:EUBREC_1168 or fma:FMG_0570 or era:ERE_19120 or fma:FMG_0571 or fma:FMG_0572.
- Asn-tRNA(Asn) + ADP + Phosphate + L-Glutamate + 2 H+ <-> Asp-tRNA(Asn) + H2O + ATP + L-Glutamine in the cytosol. Asp-tRNA(Asn):L-glutamine amido-ligase (ADP-forming) (EC 6.3.5.6), encoded by ere:EUBREC_1168 or fma:FMG_0570 or era:ERE_19120 or fma:FMG_0571 or fma:FMG_0572.

molybdenum cofactor biosynthesis
- Molybdopterin + ATP <-> 5'-O-{[({[(5aR,8R,9aR)-2-amino-4-oxo-6-sulfanyl-7-sulfido-3,5,5a,8,9a,10-hexahydro-4H-pyrano[3,2-g]pteridin-8-yl]methoxy}phosphinato)oxy]phosphinato}adenosine + PPi in the cytosol. ATP:molybdopterin adenylyltransferase (EC 2.7.7.75), encoded by psub:Pelsub_P1356 or fva:FV113G1_20830.
- Molybdate + 5'-O-{[({[(5aR,8R,9aR)-2-amino-4-oxo-6-sulfanyl-7-sulfido-3,5,5a,8,9a,10-hexahydro-4H-pyrano[3,2-g]pteridin-8-yl]methoxy}phosphinato)oxy]phosphinato}adenosine + H+ <-> Mo-molybdopterin + H2O + AMP in the cytosol. Adenylyl-Molybdopterin:Molybdate Molybdate Transferase (Amp-Forming) (EC 2.10.1.1), encoded by iva:Isova_2221 or dsa:Desal_3184 or aai:AARI_04680 or fma:FMG_0292.

glycerol degradation V
- Glycerone + Phosphoenolpyruvate -> Glycerone-phosphate + Pyruvate in the cytosol. Phosphoenolpyruvate:glycerone phosphotransferase (EC 2.7.1.121), encoded by arca:HC352_05765 or fma:FMG_1324 or amyc:CU254_31160.

Biotin metabolism
- BIOT + ATP -> Biotinyl-5-AMP + PPi in the cytosol. Biotin:CoA ligase (AMP-forming) (EC 6.2.1.11, 6.3.4.10, 6.3.4.11), encoded by wci:WS105_0555 or fma:FMG_0051.
- Apo-[carboxylase] + Biotinyl-5-AMP <-> Holo-[carboxylase] + AMP + 2 H+ in the cytosol. Biotinyl-5'-AMP:apo-[carboxylase] ligase (AMP-forming) (EC 6.3.4.10, 6.3.4.11, 6.3.4.15), encoded by wci:WS105_0555 or fma:FMG_0051.

Naphthalene degradation
- (2-Naphthyl)methanol + NAD <-> 2-Naphthaldehyde + NADH + H+ in the cytosol. Alcohol:Nad+ Oxidoreductase (EC 1.1.1.1), encoded by sbu:SpiBuddy_2716.
- 1-Naphthalenemethanol + NAD <-> 1-Naphthaldehyde + NADH + H+ in the cytosol. 1-Hydroxymethylnaphthalene:Nad+ Oxidoreductase (EC 1.1.1.1), encoded by sbu:SpiBuddy_2716.

Fatty Acid Degradation
- 1-Alcohol + NAD <-> RCHO + NADH + H+ in the cytosol. primary_alcohol:NAD+ oxidoreductase (EC 1.1.1.1, 1.1.1.71), encoded by sbu:SpiBuddy_2716.
- H2O + NAD + RCHO <-> Fatty acid + NADH + 2 H+ in the cytosol. Aldehyde:NAD+ oxidoreductase (EC 1.2.1.3, 1.2.1.5), encoded by fma:FMG_1327.

Tyrosine metabolism
- 3,4-Dihydroxymandelaldehyde + NADH + H+ <-> 3,4-Dihydroxyphenylethyleneglycol + NAD in the cytosol. 3,4-Dihydroxyphenylglycolaldehyde Reductase (EC 1.1.1.1), encoded by sbu:SpiBuddy_2716.

Pentose and glucuronate interconversions
- 2,5-Dioxopentanoate + H2O + NADP <-> 2-Oxoglutarate + NADPH + 2 H+ in the cytosol. 2,5-dioxopentanoate:NADP+ 5-oxidoreductase (EC 1.2.1.26, 1.2.1.3), encoded by fma:FMG_1327.
- UTP + Glucose-1-phosphate <-> PPi + UDP-glucose in the cytosol. GALU (EC 2.7.7.9), encoded by fma:FMG_1511.

beta-Alanine metabolism
- 3-Aminopropanal + H2O + NAD <-> beta-Alanine + NADH + 2 H+ in the cytosol. 3-aminopropanal:NAD+ oxidoreductase (EC 1.2.1.-, 1.2.1.19, 1.2.1.3), encoded by fma:FMG_1327.

Glycerolipid metabolism
- D-Glyceraldehyde + H2O + NAD -> NADH + 2 H+ + Glycerate in the cytosol. D-Glyceraldehyde:Nad+ Oxidoreductase (EC 1.2.1.3), encoded by fma:FMG_1327.
- 1,2-Diacyl-sn-glycerol + ATP <-> 1,2-diacyl-sn-glycerol 3-phosphate + ADP + H+ in the cytosol. ATP:1,2-diacylglycerol 3-phosphotransferase (EC 2.7.1.107), encoded by vhl:BME96_02270 or fma:FMG_1022 or apr:Apre_0330 or ped:ING2D1G_1292 or fma:FMG_0734.

Steroid hormone biosynthesis
- Estrone 3-sulfate + H2O -> Estrone + Sulfate + H+ in the cytosol. Estrone 3-sulfate sulfohydrolase (EC 3.1.6.1, 3.1.6.2), encoded by vir:X953_15095.

Caprolactam degradation
- 2-Oxepanone + H2O -> 6-Hydroxyhexanoate + H+ in the cytosol. epsilon-Caprolactone lactonohydrolase (EC 3.1.1.-, 3.1.1.17), encoded by fma:FMG_1381.

Biosynthesis of vancomycin group antibiotics
- Pyridoxamine phosphate + dTDP 1-ester with (6R)-5,6-dihydro-4-hydroxy-6-methyl-5-oxo-2H-pyran <-> Pyridoxal phosphate + dTDP-3-amino-2,3,6-trideoxy-D-threo-hexopyranos-4-ulose in the cytosol. rxn04480, encoded by strr:EKD16_15580.

Polyketide sugar unit biosynthesis
- dTDP-3-oxo-4,6-dideoxy-D-glucose + L-Glutamate <-> dTDP-3-amino-3,4,6-trideoxy-D-glucose + 2-Oxoglutarate in the cytosol. Dtdp-3-Amino-3,4,6-Trideoxy-D-Glucose:2-Oxoglutarate Aminotransferase (EC 2.6.1.-), encoded by strr:EKD16_15580.

Phenylpropanoid biosynthesis
- 5-Hydroxyferuloyl-CoA + S-Adenosyl-L-methionine <-> Sinapoyl-CoA + S-Adenosyl-homocysteine + H+ in the cytosol. S-Adenosyl-L-Methionine:Caffeoyl-Coa 3-O-Methyltransferase (EC 2.1.1.104), encoded by bce:BC4378.

Butirosin and neomycin biosynthesis
- NADPH + FMN + H+ <-> FMNH2 + NADP in the cytosol. FMN reductase (EC 1.5.1.-, 1.5.1.29, 1.5.1.38), encoded by lde:LDBND_0931.

Ether lipid metabolism
- Plasmenylethanolamine + H2O <-> Aminoethanol + 2-Acyl-1-(1-alkenyl)-sn-glycero-3-phosphate + H+ in the cytosol. R07385 (EC 3.1.4.4), encoded by amb:AMBAS45_16175 or dms:E8L03_04965 or nja:NSJP_1157.

Glycosphingolipid biosynthesis - ganglio series
- GM2 + H2O <-> N-Acetyl-beta-D-galactosamine + GM3 in the cytosol. N-Acetyl-D-galactosaminyl-(N-acetylneuraminyl)-D-galactosyl-D- glucosylceramide N-acetylhexosaminohydrolase (EC 3.2.1.52), encoded by vig:BKP57_05100 or phx:KGNDJEFE_02203.

Biosynthesis of siderophore group nonribosomal peptides
- Isochorismate -> SALC + Pyruvate in the cytosol. Isochorismate Pyruvate-Lyase (Salicylate-Forming) (EC 4.2.99.21), encoded by csb:CLSA_c16880.
- H2O + Isochorismate <-> 2,3-Dihydroxy-2,3-dihydrobenzoate + Pyruvate in the cytosol. Isochorismate pyruvate-hydrolase (EC 3.3.2.1), encoded by acac:EYQ97_15765.

Styrene degradation
- Acrylamide + H2O -> Acrylate + NH3 in the cytosol. Acrylamidase (EC 3.5.1.4), encoded by vei:Veis_0353 or lagg:B0E33_10030.

Aminobenzoate degradation
- Benzamide + H2O -> NH3 + Benzoate in the cytosol. Acylamide aminohydrolase (EC 3.5.1.4), encoded by vei:Veis_0353 or lagg:B0E33_10030.
- Vanillin + H2O + NAD <-> Vanillate + NADH + 2 H+ in the cytosol. vanillin:NAD oxidoreductase (EC 1.2.1.67), encoded by phr:C6569_00880.

Benzoate degradation
- 4-Carboxymuconolactone + H+ -> 3-oxoadipate-enol-lactone + CO2 in the cytosol. 4-Carboxymuconolactone carboxy-lyase (EC 4.1.1.44), encoded by gsu:GSU1313.

pyruvate fermentation to acetate and lactate I
- NAD + CoA + Pyruvate <-> NADH + CO2 + Acetyl-CoA in the cytosol. Pyruvate Dehydrogenase (EC 1.2.1.-, 1.2.1.M10, 1.2.4.1), encoded by fma:FMG_0466.

superpathway of cytosolic glycolysis (plants), pyruvate dehydrogenase and TCA cycle
- NAD + CoA + 2-Oxoglutarate <-> Succinyl-CoA + NADH + CO2 in the cytosol. 2-Oxoglutarate dehydrogenase complex (EC 1.2.1.M9, 1.2.4.2, 1.8.1.4), encoded by fma:FMG_0466.

Biosynthesis of unsaturated fatty acids
- 3-Oxostearoyl-CoA + NADPH + H+ <-> 3-Hydroxystearoyl-CoA + NADP in the cytosol. rxn07573 (EC 1.1.1.-), encoded by dwd:DSCW_59070 or fma:FMG_0818.

Carbon fixation in photosynthetic organisms
- D-fructose-6-phosphate + Glyceraldehyde3-phosphate <-> D-Xylulose5-phosphate + D-Erythrose4-phosphate in the cytosol. Transketolase, Putative (EC 2.2.1.1), encoded by fma:FMG_0796.
- Glycerone-phosphate + D-Erythrose4-phosphate <-> Sedoheptulose 1,7-bisphosphate in the cytosol. Sedoheptulose 1,7-Bisphosphate D-Glyceraldehyde-3-Phosphate-Lyase (EC 4.1.2.-, 4.1.2.13), encoded by fma:FMG_1283.

Valine, leucine and isoleucine biosynthesis
- 3-Methyl-2-oxobutanoate + H2O + Acetyl-CoA -> 2-Isopropylmalate + CoA + H+ in the cytosol. 2-Isopropylmalate Synthase (EC 2.3.3.13, 4.1.3.12), encoded by cbe:Cbei_2175 or bhu:bhn_I2110.

Lysine degradation
- L-Lysine + H+ -> Cadaverine + CO2 in the cytosol. Lysine Decarboxylase (EC 4.1.1.18), encoded by spoa:EQM13_02540.

Citrate cycle (TCA cycle)
- L-Malate <-> H2O + Fumarate in the cytosol. Fumarate Hydratase (EC 4.2.1.2), encoded by fma:FMG_0012.
- H2CO3 + ATP + Pyruvate -> Oxaloacetate + ADP + Phosphate + H+ in the cytosol. Pyruvic Carboxylase (EC 6.4.1.1), encoded by fma:FMG_1572.

Cyanoamino acid metabolism
- L-3-Cyanoalanine + L-Glutamate <-> gamma-Glutamyl-beta-cyanoalanine + H2O in the cytosol. (5-Glutamyl)-peptide:amino-acid 5-glutamyltransferase (EC 2.3.2.2), encoded by hpaz:K756_11830.

cyanate degradation
- H+ + H2CO3 <-> H2O + CO2 in the cytosol. Carbonic acid hydro-lyase (EC 4.2.1.1), encoded by mei:Msip34_0490.

Lipopolysaccharide biosynthesis
- UDP-2,3-bis(3-hydroxytetradecanoyl)glucosamine + Lipid X <-> Lipid A disaccharide + UDP in the cytosol. Udp-2,3-Bis(3-Hydroxytetradecanoyl)Glucosamine:2,3-Bis-(3-Hydroxytetradecanoyl)-Alpha-D-Glucosaminyl-1-Phosphate 2,3-Bis(3-Hydroxytetradecanoyl)-Glucosaminyltransferase (EC 2.4.1.182), encoded by bacc:BRDCF_p905.
- kdo2-lipid a + ACP <-> Lauroyl-KDO2-lipid IV(A) + Myristoyl-ACP in the cytosol. Endotoxin Synthesis (myristoyl transferase) (EC 2.3.1.-), encoded by btrh:F543_17070.

N-Glycan biosynthesis
- GDP-mannose + Dolichyl phosphate + H+ <-> Dolichyl phosphate D-mannose + GDP in the cytosol. GDPmannose:dolichyl-phosphate O-beta-D-mannosyltransferase (EC 2.4.1.83), encoded by fnu:FN1094.

lactose degradation II
- 3-Ketolactose + H2O <-> beta-D-Glucose + 3-Keto-beta-D-galactose in the cytosol. 3-Ketolactose Hydrolase (EC 3.2.1.23), encoded by sgw:D7D53_05520.

Biosynthesis of ansamycins
- Aminofructose 6-phosphate + ribose-5-phosphate <-> Iminoerythrose 4-phosphate + Sedoheptulose7-phosphate in the cytosol. 1-deoxy-1-imino-D-erythrose 4-phosphate synthase (EC 2.2.1.1), encoded by fma:FMG_0796.

iron reduction and absorption
- 2 Fe2+ [extracellular] -> 2 Fe2+ [cytosol]. RXN-9458.ce, no gene assigned.

C4 photosynthetic carbon assimilation cycle, NAD-ME type
- L-Alanine [extracellular] -> L-Alanine [cytosol]. L-alanine transport via diffusion (extracellular to periplasm), no gene assigned.